One subsystem of Lactobacillus parakefiri DSM 10551 (Tjmoutinho/Lactobacillus), a genome-scale metabolic model of Lentilactobacillus parakefiri DSM 10551: 4 reactions and 4 genes.
The model file names no subsystems; reactions are grouped by the subsystem or pathway that their identifiers have in BiGG, VMH, KEGG or MetaCyc, so a group may be only a fragment of its pathway.

1. rxn07875, EC 1.2.1.-, 1.2.1.86
   H2O + NAD + Geranial <-> NADH + 2 H+ + Geranic acid  (cytosol)
   Genes: 1423787_._3_._peg_._1065 or 1423787_._3_._peg_._1339

2. rxn07876, EC 1.2.1.-
   H2O + NAD + (R)-(+)-Citronellal <-> NADH + 2 H+ + Citronellate  (cytosol)
   Genes: 1423787_._3_._peg_._1065 or 1423787_._3_._peg_._1339

3. rxn07885, EC 1.2.1.-
   H2O + NAD + (S)-(-)-Citronellal <-> NADH + 2 H+ + Citronellate  (cytosol)
   Genes: 1423787_._3_._peg_._1065 or 1423787_._3_._peg_._1339

4. 3-hydroxy-5-methylhex-4-enoyl-CoA:NAD+ oxidoreductase, EC 1.1.1.35
   NAD + 3-Hydroxy-5-methylhex-4-enoyl-CoA <-> NADH + H+ + 5-Methyl-3-oxo-4-hexenoyl-CoA  (cytosol)
   Genes: 1423787_._3_._peg_._1516 or 1423787_._3_._peg_._4462

Subsystem: Geraniol degradation